A KEGG organism pathway
Organism: Chlamydia trachomatis E/SotonE8 (Prokaryotes > Bacteria > Chlamydiota > Chlamydia)
Projected from a reference pathway through KEGG orthologs, so not all of it need apply to this organism.

Reactions
* L-Tyrosine => L-Tyrosyl-tRNA(Tyr). ATP + L-Tyrosine + tRNA(Tyr) <=> AMP + Diphosphate + L-Tyrosyl-tRNA(Tyr) (R02918, EC 6.1.1.1). Catalysed by tyrosyl-tRNA synthetase: SOTONE8_00066.
* L-Alanine => L-Alanyl-tRNA. ATP + L-Alanine + tRNA(Ala) <=> AMP + Diphosphate + L-Alanyl-tRNA (R03038, EC 6.1.1.7). Catalysed by alanyl-tRNA synthetase: SOTONE8_00804.
* L-Arginine => L-Arginyl-tRNA(Arg). ATP + L-Arginine + tRNA(Arg) <=> AMP + Diphosphate + L-Arginyl-tRNA(Arg) (R03646, EC 6.1.1.19). Catalysed by arginyl-tRNA synthetase: SOTONE8_00485.
* L-Asparaginyl-tRNA(Asn) => L-Aspartyl-tRNA(Asn). L-Asparaginyl-tRNA(Asn) + L-Glutamate + Orthophosphate + ADP <=> L-Aspartyl-tRNA(Asn) + L-Glutamine + ATP + H2O (R04212, EC 6.3.5.6). Catalysed by aspartyl-tRNA(Asn)/glutamyl-tRNA(Gln) amidotransferase subunit A: SOTONE8_00004; aspartyl-tRNA(Asn)/glutamyl-tRNA(Gln) amidotransferase subunit B: SOTONE8_00005; aspartyl-tRNA(Asn)/glutamyl-tRNA(Gln) amidotransferase subunit C: SOTONE8_00003.
* Glutaminyl-tRNA => L-Glutamyl-tRNA(Gln). Glutaminyl-tRNA + L-Glutamate + Orthophosphate + ADP <=> L-Glutamyl-tRNA(Gln) + L-Glutamine + ATP + H2O (R03905, EC 6.3.5.7). Catalysed by aspartyl-tRNA(Asn)/glutamyl-tRNA(Gln) amidotransferase subunit A: SOTONE8_00004; aspartyl-tRNA(Asn)/glutamyl-tRNA(Gln) amidotransferase subunit B: SOTONE8_00005; aspartyl-tRNA(Asn)/glutamyl-tRNA(Gln) amidotransferase subunit C: SOTONE8_00003.
* Glycine => Glycyl-tRNA(Gly). ATP + Glycine + tRNA(Gly) <=> AMP + Diphosphate + Glycyl-tRNA(Gly) (R03654, EC 6.1.1.14). Catalysed by glycyl-tRNA synthetase: SOTONE8_00852.
* L-Histidine => L-Histidyl-tRNA(His). ATP + L-Histidine + tRNA(His) <=> AMP + Diphosphate + L-Histidyl-tRNA(His) (R03655, EC 6.1.1.21). Catalysed by histidyl-tRNA synthetase: SOTONE8_00581.
* L-Isoleucine => L-Isoleucyl-tRNA(Ile). ATP + L-Isoleucine + tRNA(Ile) <=> AMP + Diphosphate + L-Isoleucyl-tRNA(Ile) (R03656, EC 6.1.1.5). Catalysed by isoleucyl-tRNA synthetase: SOTONE8_00021.
* L-Leucine => L-Leucyl-tRNA. ATP + L-Leucine + tRNA(Leu) <=> AMP + Diphosphate + L-Leucyl-tRNA (R03657, EC 6.1.1.4). Catalysed by leucyl-tRNA synthetase: SOTONE8_00221.
* L-Methionine => L-Methionyl-tRNA. ATP + L-Methionine + tRNA(Met) <=> AMP + Diphosphate + L-Methionyl-tRNA (R03659, EC 6.1.1.10). Catalysed by methionyl-tRNA synthetase: SOTONE8_00034.
* L-Methionyl-tRNA + 10-Formyltetrahydrofolate <=> Tetrahydrofolate + N-Formylmethionyl-tRNA (R03940, EC 2.1.2.9). Catalysed by methionyl-tRNA formyltransferase: SOTONE8_00567.
* L-Phenylalanine => L-Phenylalanyl-tRNA(Phe). ATP + L-Phenylalanine + tRNA(Phe) <=> AMP + Diphosphate + L-Phenylalanyl-tRNA(Phe) (R03660, EC 6.1.1.20). Catalysed by phenylalanyl-tRNA synthetase alpha chain: SOTONE8_00897; phenylalanyl-tRNA synthetase beta chain: SOTONE8_00508.
* L-Proline => L-Prolyl-tRNA(Pro). ATP + L-Proline + tRNA(Pro) <=> AMP + Diphosphate + L-Prolyl-tRNA(Pro) (R03661, EC 6.1.1.15). Catalysed by prolyl-tRNA synthetase: SOTONE8_00419.
* L-Serine => L-Seryl-tRNA(Ser). ATP + L-Serine + tRNA(Ser) <=> AMP + Diphosphate + L-Seryl-tRNA(Ser) (R03662, EC 6.1.1.11). Catalysed by seryl-tRNA synthetase: SOTONE8_00780.
* L-Threonine => L-Threonyl-tRNA(Thr). ATP + L-Threonine + tRNA(Thr) <=> AMP + Diphosphate + L-Threonyl-tRNA(Thr) (R03663, EC 6.1.1.3). Catalysed by threonyl-tRNA synthetase: SOTONE8_00619.
* L-Tryptophan => L-Tryptophanyl-tRNA(Trp). ATP + L-Tryptophan + tRNA(Trp) <=> AMP + Diphosphate + L-Tryptophanyl-tRNA(Trp) (R03664, EC 6.1.1.2). Catalysed by tryptophanyl-tRNA synthetase: SOTONE8_00623.
* L-Valine => L-Valyl-tRNA(Val). ATP + L-Valine + tRNA(Val) <=> AMP + Diphosphate + L-Valyl-tRNA(Val) (R03665, EC 6.1.1.9). Catalysed by valyl-tRNA synthetase: SOTONE8_00316.
* L-Aspartate => L-Aspartyl-tRNA(Asp). tRNA(Asp) + L-Aspartate + ATP <=> L-Aspartyl-tRNA(Asp) + Diphosphate + AMP (R05577, EC 6.1.1.12). Catalysed by aspartyl-tRNA synthetase: SOTONE8_00580.
* L-Glutamate => L-Glutamyl-tRNA(Glu). tRNA(Glu) + L-Glutamate + ATP <=> L-Glutamyl-tRNA(Glu) + Diphosphate + AMP (R05578, EC 6.1.1.17). Catalysed by glutamyl-tRNA synthetase: SOTONE8_00476.
* L-Serine => L-Seryl-tRNA(Sec). ATP + L-Serine + tRNA(Sec) <=> AMP + Diphosphate + L-Seryl-tRNA(Sec) (R08218, EC 6.1.1.11). Catalysed by seryl-tRNA synthetase: SOTONE8_00780.

Other genes on the map
* SOTONE8_00190: tRNA-Ala [K14218]
* SOTONE8_00679: tRNA-Ala [K14218]
* SOTONE8_00501: tRNA-Arg [K14219]
* SOTONE8_00643: tRNA-Arg [K14219]
* SOTONE8_00700: tRNA-Arg [K14219]
* SOTONE8_00040: tRNA-Asn [K14220]
* SOTONE8_00234: tRNA-Asp [K14221]
* SOTONE8_00814: tRNA-Cys [K14222]
* SOTONE8_00855: tRNA-Gln [K14223]
* SOTONE8_00724: tRNA-Glu [K14224]
* SOTONE8_00729: tRNA-Gly [K14225]
* SOTONE8_00758: tRNA-Gly [K14225]
* SOTONE8_00791: tRNA-His [K14226]
* SOTONE8_00189: tRNA-Ile [K14227]
* SOTONE8_00497: tRNA-Leu [K14228]
* SOTONE8_00505: tRNA-Leu [K14228]
* SOTONE8_00540: tRNA-Leu [K14228]
* SOTONE8_00576: tRNA-Ser [K14228]
* SOTONE8_00927: tRNA-Leu [K14228]
* SOTONE8_00723: tRNA-Lys [K14229]
* SOTONE8_00218: tRNA-Met [K14230]
* SOTONE8_00219: tRNA-Met [K14230]
* SOTONE8_00346: tRNA-Met [K14230]
* SOTONE8_00448: tRNA-Phe [K14231]
* SOTONE8_00063: tRNA-Pro [K14232]
* SOTONE8_00673: tRNA-Pro [K14232]
* SOTONE8_00380: tRNA-Ser [K14233]
* SOTONE8_00441: tRNA-Ser [K14233]
* SOTONE8_00532: tRNA-Ser [K14233]
* SOTONE8_00898: tRNA-Ser [K14233]
* SOTONE8_00144: tRNA-Thr [K14234]
* SOTONE8_00338: tRNA-Thr [K14234]
* SOTONE8_00720: tRNA-Thr [K14234]
* SOTONE8_00336: tRNA-Trp [K14235]
* SOTONE8_00145: tRNA-Tyr [K14236]
* SOTONE8_00235: tRNA-Val [K14237]
* SOTONE8_00890: tRNA-Val [K14237]

The pathway described above: Aminoacyl-tRNA biosynthesis - Chlamydia trachomatis E/SotonE8
KEGG pathway ctrs00970
Class: Genetic Information Processing > Translation
